blankName (QuantitativeBiology/ai-hackathon-humangem): Omega-3 fatty acid metabolism
Organism: Homo sapiens
74 reactions and 52 genes.

1. MAR02472, EC 1.14.19.-
   H+ + linolenoyl-CoA + NADPH + O2 -> (6Z,9Z,12Z,15Z)-octadecatetraenoyl-CoA + 2 H2O + NADP+  (cytosol)
   Genes: FADS2 or FADS1 or FADS3

2. MAR02475, EC 2.3.1.199
   (6Z,9Z,12Z,15Z)-octadecatetraenoyl-CoA + H+ + malonyl-CoA -> 3-keto-eicosa-8,11,14,17-all-cis-tetraenoyl-CoA + CO2 + CoA  (cytosol)
   Genes: ELOVL5 or ELOVL1 or ELOVL4 or ELOVL3 or ELOVL7 or ELOVL6 or ELOVL2
   Evidence: PMID 10970790, 10970790
   MetaNetX MNXR103792

3. MAR02478, EC 1.1.1.330
   3-keto-eicosa-8,11,14,17-all-cis-tetraenoyl-CoA + H+ + NADPH -> 3(S)-hydroxy-all-cis-8,11,14,17-eicosatetraenoyl-CoA + NADP+  (cytosol)
   Genes: HSD17B12
   Evidence: PMID 10970790, 10970790
   MetaNetX MNXR103794

4. MAR02480, EC 4.2.1.134
   3(S)-hydroxy-all-cis-8,11,14,17-eicosatetraenoyl-CoA -> eicosa-(2E,8Z,11Z,14Z,17Z)-pentaenoyl-CoA + H2O  (cytosol)
   Genes: HACD3 or HIGD2A or HACD1 or HACD4 or HACD2
   Evidence: PMID 10970790, 10970790
   MetaNetX MNXR103795

5. MAR02482, EC 1.3.1.93
   eicosa-(2E,8Z,11Z,14Z,17Z)-pentaenoyl-CoA + H+ + NADPH -> (8Z,11Z,14Z,17Z)-eicosatetraenoyl-CoA + NADP+  (cytosol)
   Genes: TECR or TECRL
   Evidence: PMID 10970790, 10970790
   MetaNetX MNXR103790

6. MAR02484, EC 1.14.19.-
   (8Z,11Z,14Z,17Z)-eicosatetraenoyl-CoA + H+ + NADPH + O2 -> (5Z,8Z,11Z,14Z,17Z)-eicosapentaenoyl-CoA + 2 H2O + NADP+  (cytosol)
   Genes: FADS2 or FADS1 or FADS3

7. MAR02486, EC 2.3.1.199
   (5Z,8Z,11Z,14Z,17Z)-eicosapentaenoyl-CoA + H+ + malonyl-CoA -> 3-oxo-docosa-7,10,13,16,19-all-cis-pentaenoyl-CoA + CO2 + CoA  (cytosol)
   Genes: ELOVL5 or ELOVL1 or ELOVL4 or ELOVL3 or ELOVL7 or ELOVL6 or ELOVL2
   Evidence: PMID 10970790, 10970790
   MetaNetX MNXR103797

8. MAR02489, EC 1.1.1.330
   3-oxo-docosa-7,10,13,16,19-all-cis-pentaenoyl-CoA + H+ + NADPH -> 3(S)-hydroxy-docosa-7,10,13,16,19-all-cis-pentaenoyl-CoA + NADP+  (cytosol)
   Genes: HSD17B12
   Evidence: PMID 10970790, 10970790
   MetaNetX MNXR103798

9. MAR02491, EC 4.2.1.134
   3(S)-hydroxy-docosa-7,10,13,16,19-all-cis-pentaenoyl-CoA -> 2-trans-7,10,13,16,19-all-cis-docosahexaenoyl-CoA + H2O  (cytosol)
   Genes: HACD3 or HIGD2A or HACD1 or HACD4 or HACD2
   Evidence: PMID 10970790, 10970790
   MetaNetX MNXR103799

10. MAR02493, EC 1.3.1.93
   2-trans-7,10,13,16,19-all-cis-docosahexaenoyl-CoA + H+ + NADPH -> (7Z,10Z,13Z,16Z,19Z)-docosapentaenoyl-CoA + NADP+  (cytosol)
   Genes: TECR or TECRL
   Evidence: PMID 10970790, 10970790
   MetaNetX MNXR103796

11. MAR02495
   (7Z,10Z,13Z,16Z,19Z)-docosapentaenoyl-CoA + H+ + NADPH + O2 -> (4Z,7Z,10Z,13Z,16Z,19Z)-docosahexaenoyl-CoA + 2 H2O + NADP+  (cytosol)

12. MAR02497, EC 2.3.1.199
   (7Z,10Z,13Z,16Z,19Z)-docosapentaenoyl-CoA + H+ + malonyl-CoA -> CO2 + CoA + 3-oxo-all-cis-6,9,12,15,18-tetracosapentaenoyl-CoA  (cytosol)
   Genes: ELOVL5 or ELOVL1 or ELOVL4 or ELOVL3 or ELOVL7 or ELOVL6 or ELOVL2
   Evidence: PMID 10970790, 10970790
   MetaNetX MNXR103801

13. MAR02499, EC 1.1.1.330
   H+ + NADPH + 3-oxo-all-cis-6,9,12,15,18-tetracosapentaenoyl-CoA -> 3(S)-hydroxy-tetracosa-9,12,15,18,21-all-cis-pentaenoyl-CoA + NADP+  (cytosol)
   Genes: HSD17B12
   Evidence: PMID 10970790, 10970790
   MetaNetX MNXR103802

14. MAR02501, EC 4.2.1.134
   3(S)-hydroxy-tetracosa-9,12,15,18,21-all-cis-pentaenoyl-CoA -> 2-trans-9,12,15,18,21-all-cis-tetracosahexaenoyl-CoA + H2O  (cytosol)
   Genes: HACD3 or HIGD2A or HACD1 or HACD4 or HACD2
   Evidence: PMID 10970790, 10970790
   MetaNetX MNXR103803

15. MAR02503, EC 1.3.1.93
   2-trans-9,12,15,18,21-all-cis-tetracosahexaenoyl-CoA + H+ + NADPH -> (9Z,12Z,15Z,18Z,21Z)-tetracosapentaenoyl-CoA + NADP+  (cytosol)
   Genes: TECR or TECRL
   Evidence: PMID 10970790, 10970790
   MetaNetX MNXR103800

16. MAR02505, EC 1.14.19.3
   (9Z,12Z,15Z,18Z,21Z)-tetracosapentaenoyl-CoA + H+ + NADH + O2 -> (6Z,9Z,12Z,15Z,18Z,21Z)-tetracosahexaenoyl-CoA + 2 H2O + NAD+  (cytosol)
   Genes: FADS2 or FADS1 or FADS3

17. MAR02515, EC 2.3.1.199
   (8Z,11Z,14Z,17Z)-eicosatetraenoyl-CoA + H+ + malonyl-CoA -> 3-oxo-docosa-10,13,16,19-all-cis-tetraenoyl-CoA + CO2 + CoA  (cytosol)
   Genes: ELOVL5 or ELOVL1 or ELOVL4 or ELOVL3 or ELOVL7 or ELOVL6 or ELOVL2
   Evidence: PMID 10970790, 10970790
   MetaNetX MNXR103821

18. MAR02516, EC 1.1.1.330
   3-oxo-docosa-10,13,16,19-all-cis-tetraenoyl-CoA + H+ + NADPH -> 3(S)-hydroxy-docosa-10,13,16,19-all-cis-tetraenoyl-CoA + NADP+  (cytosol)
   Genes: HSD17B12
   Evidence: PMID 10970790, 10970790
   MetaNetX MNXR103822

19. MAR02518, EC 4.2.1.134
   3(S)-hydroxy-docosa-10,13,16,19-all-cis-tetraenoyl-CoA -> H2O + trans,cis,cis,cis,cis-2,10,13,16,19-docosapentaenoyl-CoA  (cytosol)
   Genes: HACD3 or HIGD2A or HACD1 or HACD4 or HACD2
   Evidence: PMID 10970790, 10970790
   MetaNetX MNXR103823

20. MAR02520, EC 1.3.1.93
   H+ + NADPH + trans,cis,cis,cis,cis-2,10,13,16,19-docosapentaenoyl-CoA -> 10,13,16,19-docosatetraenoyl-CoA + NADP+  (cytosol)
   Genes: TECR or TECRL
   Evidence: PMID 10970790, 10970790
   MetaNetX MNXR103820

21. MAR02522, EC 2.3.1.199
   10,13,16,19-docosatetraenoyl-CoA + H+ + malonyl-CoA -> 3-oxo-tetracosa-12,15,18,21-all-cis-tetraenoyl-CoA + CO2 + CoA  (cytosol)
   Genes: ELOVL5 or ELOVL1 or ELOVL4 or ELOVL3 or ELOVL7 or ELOVL6 or ELOVL2
   Evidence: PMID 10970790, 10970790
   MetaNetX MNXR103825

22. MAR02524, EC 1.1.1.330
   3-oxo-tetracosa-12,15,18,21-all-cis-tetraenoyl-CoA + H+ + NADPH -> 3(S)-hydroxy-tetracosa-12,15,18,21-all-cis-tetraenoyl-CoA + NADP+  (cytosol)
   Genes: HSD17B12
   Evidence: PMID 10970790, 10970790
   MetaNetX MNXR103826

23. MAR02526, EC 4.2.1.134
   3(S)-hydroxy-tetracosa-12,15,18,21-all-cis-tetraenoyl-CoA -> H2O + trans,cis,cis,cis,cis-2,12,15,18,21-tetracosapentaenoyl-CoA  (cytosol)
   Genes: HACD3 or HIGD2A or HACD1 or HACD4 or HACD2
   Evidence: PMID 10970790, 10970790
   MetaNetX MNXR103827

24. MAR02528, EC 1.3.1.93
   H+ + NADPH + trans,cis,cis,cis,cis-2,12,15,18,21-tetracosapentaenoyl-CoA -> 12,15,18,21-tetracosatetraenoyl-CoA + NADP+  (cytosol)
   Genes: TECR or TECRL
   Evidence: PMID 10970790, 10970790
   MetaNetX MNXR103824

25. MAR02510, EC 1.3.3.6
   (6Z,9Z,12Z,15Z,18Z,21Z)-tetracosahexaenoyl-CoA + FAD -> delta2-THA-CoA + FADH2  (peroxisome)
   Genes: ACOX3 or ACOX1
   Evidence: PMID 11734209, 11734209

26. MAR02511, EC 4.2.1.17
   delta2-THA-CoA + H2O -> 3-hydroxy-THA-CoA  (peroxisome)
   Genes: HADHA and EHHADH and ECI1 and ECI2
   Evidence: PMID 11734209, 11734209

27. MAR02512, EC 1.1.1.35, 1.1.1.211
   3-hydroxy-THA-CoA + NAD+ -> 3-keto-THA-CoA + H+ + NADH  (peroxisome)
   Genes: ACAA1 and EHHADH and HSD17B4
   Evidence: PMID 11734209, 11734209

28. (4Z,7Z,10Z,13Z,16Z,19Z)-docosahexaenoyl-CoA:acetyl-CoA C-acyltransferase, EC 2.3.1.16
   3-keto-THA-CoA + CoA -> (4Z,7Z,10Z,13Z,16Z,19Z)-docosahexaenoyl-CoA + acetyl-CoA  (peroxisome)
   Genes: ACAA1 and MYO5B
   Evidence: PMID 11734209, 11734209
   KEGG R07937

29. MAR02530, EC 2.3.1.199
   H+ + linolenoyl-CoA + malonyl-CoA -> 3-oxoeicosa-cis,cis,cis-11,14,17-trienoyl-CoA + CO2 + CoA  (cytosol)
   Genes: ELOVL5 or ELOVL1 or ELOVL4 or ELOVL3 or ELOVL7 or ELOVL6 or ELOVL2
   Evidence: PMID 10970790, 10970790
   MetaNetX MNXR103812

30. MAR02533, EC 1.1.1.330
   3-oxoeicosa-cis,cis,cis-11,14,17-trienoyl-CoA + H+ + NADPH -> (3S)-hydroxy-eicosa-cis,cis,cis-11,14,17-trienoyl-CoA + NADP+  (cytosol)
   Genes: HSD17B12
   Evidence: PMID 10970790, 10970790
   MetaNetX MNXR103813

31. MAR02535, EC 4.2.1.134
   (3S)-hydroxy-eicosa-cis,cis,cis-11,14,17-trienoyl-CoA -> H2O + trans,cis,cis,cis-2,11,14,17-eicosatetraenoyl-CoA  (cytosol)
   Genes: HACD3 or HIGD2A or HACD1 or HACD4 or HACD2
   Evidence: PMID 10970790, 10970790
   MetaNetX MNXR103814

32. MAR02537, EC 1.3.1.93
   H+ + NADPH + trans,cis,cis,cis-2,11,14,17-eicosatetraenoyl-CoA -> (11Z,14Z,17Z)-eicosatrienoyl-CoA + NADP+  (cytosol)
   Genes: TECR or TECRL
   Evidence: PMID 10970790, 10970790
   MetaNetX MNXR103815

33. MAR02540, EC 2.3.1.199
   (11Z,14Z,17Z)-eicosatrienoyl-CoA + H+ + malonyl-CoA -> 3-oxo-docosa-13,16,19-all-cis-trienoyl-CoA + CO2 + CoA  (cytosol)
   Genes: ELOVL5 or ELOVL1 or ELOVL4 or ELOVL3 or ELOVL7 or ELOVL6 or ELOVL2
   Evidence: PMID 10970790, 10970790
   MetaNetX MNXR103821

34. MAR02541, EC 1.1.1.330
   3-oxo-docosa-13,16,19-all-cis-trienoyl-CoA + H+ + NADPH -> 3(S)-hydroxy-docosa-13,16,19-all-cis-trienoyl-CoA + NADP+  (cytosol)
   Genes: HSD17B12
   Evidence: PMID 10970790, 10970790
   MetaNetX MNXR103822

35. MAR02542, EC 4.2.1.134
   3(S)-hydroxy-docosa-13,16,19-all-cis-trienoyl-CoA -> H2O + trans,cis,cis,cis-2,13,16,19-docosatetraenoyl-CoA  (cytosol)
   Genes: HACD3 or HIGD2A or HACD1 or HACD4 or HACD2
   Evidence: PMID 10970790, 10970790
   MetaNetX MNXR103823

36. MAR02543, EC 1.3.1.93
   H+ + NADPH + trans,cis,cis,cis-2,13,16,19-docosatetraenoyl-CoA -> 13,16,19-docosatrienoyl-CoA + NADP+  (cytosol)
   Genes: TECR or TECRL
   Evidence: PMID 10970790, 10970790
   MetaNetX MNXR103820

37. MAR02544, EC 1.13.11.34
   EPA + O2 -> 5(S)-HpEPE  (cytosol)
   Genes: ALOX5
   Evidence: PMID 10617998
   MetaNetX MNXR103921

38. MAR02545
   5(S)-HEPE + H2O <-> 5(S)-HpEPE + 2 H+  (cytosol)
   Evidence: PMID 6330066
   MetaNetX MNXR103927

39. MAR02549
   5(S)-HpEPE <-> H2O + leukotriene A5  (cytosol)
   Evidence: PMID 8847485
   MetaNetX MNXR103922

40. MAR02550
   H2O + leukotriene A5 -> 5,12-dihydroxy-(6E)-LTB5  (cytosol)
   Evidence: PMID 8847485
   MetaNetX MNXR103926

41. MAR02551, EC 3.3.2.6
   H2O + leukotriene A5 <-> leukotriene B5  (cytosol)
   Genes: LTA4H
   Evidence: PMID 6330066, 6096400
   MetaNetX MNXR103925

42. MAR02553, EC 1.14.13.30
   H+ + leukotriene B5 + NADPH + O2 -> 20-hydroxy-LTB5 + H2O + NADP+  (cytosol)
   Genes: CYP4F11 or CYP4F22 or CYP4F2 or CYP4F8 or CYP4F3
   Evidence: PMID 8847485
   MetaNetX MNXR103937

43. MAR02552, EC 4.4.1.20
   GSH + leukotriene A5 <-> leukotriene C5  (cytosol)
   Genes: LTC4S
   Evidence: PMID 6096400, 6330066
   MetaNetX MNXR103929

44. MAR02556, EC 2.3.2.2
   H2O + leukotriene C5 <-> glutamate + leukotriene D5  (cytosol)
   Genes: GGT5 or GGT1 or GGTLC2 or GGT7 or GGT6 or GGTLC3
   Evidence: PMID 6096400, 6330066
   MetaNetX MNXR103928

45. MAR02546, EC 1.1.1.184
   5(S)-HEPE + NADP+ <-> 5-oxo-EPE + H+ + NADPH  (cytosol)
   Genes: DHRS4 or CBR1 or CBR3
   Evidence: PMID 8847485
   MetaNetX MNXR103935

46. MAR02548, EC 1.1.1.184
   5(S)-HEPE + NADP+ <-> 5-oxo-EPE + H+ + NADPH  (peroxisome)
   Genes: DHRS4 or CBR1 or CBR3
   Evidence: PMID 8847485
   MetaNetX MNXR103935

47. MAR02555, EC 1.14.13.30
   H+ + leukotriene B5 + NADPH + O2 -> 20-hydroxy-LTB5 + H2O + NADP+  (endoplasmic reticulum)
   Genes: CYP4F11 or CYP4F22 or CYP4F2 or CYP4F8 or CYP4F3
   Evidence: PMID 8847485
   MetaNetX MNXR103937

48. MAR02557, EC 1.14.99.1
   EPA + O2 -> 15(R)-HpEPE  (cytosol)
   Genes: PTGS2 or PTGS1
   Evidence: PMID 11034610
   MetaNetX MNXR103923

49. MAR02558
   15(R)-HpEPE -> 15(S)-HpEPE  (cytosol)

50. MAR02559
   15(S)-HEPE + H2O <-> 15(S)-HpEPE + 2 H+  (cytosol)
   Evidence: PMID 11034610
   MetaNetX MNXR103924

51. MAR02560
   15(R)-HEPE + H2O <-> 15(R)-HpEPE + 2 H+  (cytosol)

52. MAR02561, EC 1.13.11.34
   15(R)-HEPE + O2 -> 5(S),6(S)-epoxy-15(R)-HEPE + H2O  (cytosol)
   Genes: ALOX5
   MetaNetX MNXR103931

53. MAR02562, EC 3.3.2.9, 3.3.2.10
   5(S),6(S)-epoxy-15(R)-HEPE + H2O -> 15-epi-lipoxin B5  (cytosol)
   Genes: EPHX2 or EPHX1
   Evidence: PMID 11034610
   MetaNetX MNXR103933

54. MAR02563, EC 3.3.2.9, 3.3.2.10
   5(S),6(S)-epoxy-15(R)-HEPE + H2O -> 15-epi-lipoxin A5  (cytosol)
   Genes: EPHX2 or EPHX1
   Evidence: PMID 11034610
   MetaNetX MNXR103934

55. MAR02565, EC 1.13.11.34
   EPA + O2 -> 5(S)-HpEPE  (nucleus)
   Genes: ALOX5
   Evidence: PMID 10617998
   MetaNetX MNXR103921

56. MAR02566, EC 1.14.99.1
   EPA + O2 -> 15(R)-HpEPE  (nucleus)
   Genes: PTGS2 or PTGS1
   Evidence: PMID 11034610
   MetaNetX MNXR103923

57. MAR02567
   15(R)-HEPE + H2O <-> 15(R)-HpEPE + 2 H+  (nucleus)

58. MAR02568, EC 1.13.11.34
   15(R)-HEPE + O2 -> 5(S),6(S)-epoxy-15(R)-HEPE + H2O  (nucleus)
   Genes: ALOX5
   Evidence: PMID 11034610
   MetaNetX MNXR103931

59. MAR02570, EC 1.14.99.1
   EPA + O2 -> 15(R)-HpEPE  (endoplasmic reticulum)
   Genes: PTGS2 or PTGS1
   Evidence: PMID 11034610
   MetaNetX MNXR103923

60. MAR02571
   15(R)-HEPE + H2O <-> 15(R)-HpEPE + 2 H+  (endoplasmic reticulum)

61. MAR02572, EC 1.13.11.34
   15(R)-HEPE + O2 -> 5(S),6(S)-epoxy-15(R)-HEPE + H2O  (endoplasmic reticulum)
   Genes: ALOX5
   Evidence: PMID 11034610
   MetaNetX MNXR103931

62. MAR02573, EC 3.3.2.9, 3.3.2.10
   5(S),6(S)-epoxy-15(R)-HEPE + H2O -> 15-epi-lipoxin A5  (endoplasmic reticulum)
   Genes: EPHX2 or EPHX1
   Evidence: PMID 11034610
   MetaNetX MNXR103934

63. MAR02574, EC 3.3.2.9, 3.3.2.10
   5(S),6(S)-epoxy-15(R)-HEPE + H2O -> 15-epi-lipoxin B5  (endoplasmic reticulum)
   Genes: EPHX2 or EPHX1
   Evidence: PMID 11034610
   MetaNetX MNXR103933

64. MAR02576, EC 1.14.99.1
   EPA + O2 -> 15(R)-HpEPE  (peroxisome)
   Genes: PTGS2 or PTGS1
   Evidence: PMID 11034610
   MetaNetX MNXR103923

65. MAR02577
   15(R)-HEPE + H2O <-> 15(R)-HpEPE + 2 H+  (peroxisome)

66. MAR02578, EC 1.13.11.34
   15(R)-HEPE + O2 -> 5(S),6(S)-epoxy-15(R)-HEPE + H2O  (peroxisome)
   Genes: ALOX5
   MetaNetX MNXR103931

67. MAR02579, EC 3.3.2.9, 3.3.2.10
   5(S),6(S)-epoxy-15(R)-HEPE + H2O -> 15-epi-lipoxin A5  (peroxisome)
   Genes: EPHX2 or EPHX1
   Evidence: PMID 11034610
   MetaNetX MNXR103934

68. MAR02580, EC 3.3.2.9, 3.3.2.10
   5(S),6(S)-epoxy-15(R)-HEPE + H2O -> 15-epi-lipoxin B5  (peroxisome)
   Genes: EPHX2 or EPHX1
   Evidence: PMID 11034610
   MetaNetX MNXR103933

69. MAR02581, EC 1.14.99.1
   EPA + H+ + NADPH + 2 O2 -> H2O + NADP+ + PGH3  (cytosol)
   Genes: PTGS2 or PTGS1 or TBCB

70. MAR02583, EC 5.3.99.3
   PGH3 <-> prostaglandin E3  (cytosol)
   Genes: PTGES3 or PTGES2 or PTGES
   Evidence: PMID 12234478
   MetaNetX MNXR103930

71. MAR02582, EC 1.14.99.1
   EPA + H+ + NADPH + 2 O2 -> H2O + NADP+ + PGH3  (nucleus)
   Genes: PTGS2 or PTGS1 or TBCB

72. MAR02584, EC 5.3.99.3
   PGH3 <-> prostaglandin E3  (nucleus)
   Genes: PTGES3 or PTGES2 or PTGES
   Evidence: PMID 12234478
   MetaNetX MNXR103930

73. MAR02586, EC 1.13.11.34
   (18R)-HEPE + O2 -> 5,6-epoxy,(18R)-HEPE + H2O  (cytosol)
   Genes: ALOX5
   Evidence: PMID 11034610
   MetaNetX MNXR103936

74. MAR02587
   5,12,18R-TriHEPE <-> 5,6-epoxy,(18R)-HEPE + H2O  (cytosol)
   Evidence: PMID 11034610
   MetaNetX MNXR103932